A KEGG organism pathway
Organism: Streptococcus thermophilus CNRZ1066 (Prokaryotes > Bacteria > Bacilli > Streptococcus)
Genes are placed on KEGG's reference pathway by orthology. The organism may not use every step.

Genes
  lacZ (str1397): beta-galactosidase [K01190; EC 3.2.1.23]

This pathway is Other glycan degradation - Streptococcus thermophilus CNRZ1066.
KEGG pathway stc00511
Class: Metabolism > Glycan biosynthesis and metabolism
